One subsystem of GCA_013304445.1 (dienerlab/2026_strain_course), a genome-scale metabolic model of an organism or community that the file does not name: 6 reactions and 2 genes.

- Nicotinate ribonucleotide + Dimethylbenzimidazole ⇌ H+ + Niacin + alpha-Ribazole 5'-phosphate in the cytosol. Nicotinate-nucleotide:dimethylbenzimidazole phospho-D-ribosyltransferase (EC 2.4.2.21), encoded by JAAITA010000013_1_81.
- H2O + alpha-Ribazole 5'-phosphate → Phosphate + alpha-Ribazole in the cytosol. alpha-ribazole 5-phosphate phosphatase (EC 3.1.3.73), no gene assigned.
- alpha-Ribazole + Adenosylcobinamide-GDP ⇌ H+ + GMP + Calomide in the cytosol. Adenosylcobalamin 5'-phosphate synthase (EC 2.7.8.26), encoded by JAAITA010000013_1_79.
- Nicotinate ribonucleotide + 5-hydroxybenzimidazole → H+ + Niacin + N1-(5-Phospho-alpha-D-ribosyl)-5-hydroxybenzimidazole in the cytosol. Nicotinate-nucleotide 5-hydroxybenzimidazole phosphoribosyltransferase (EC 2.4.2.21), encoded by JAAITA010000013_1_81.
- Adenosylcobinamide-GDP + N1-(5-Phospho-alpha-D-ribosyl)-5-hydroxybenzimidazole → H+ + GMP + Coalpha-[alpha-(5-hydroxybenzimidazolyl)]-Cobeta-adenosylcobamide 5'-phosphate in the cytosol. adenosylcobinamide-GDP ribazoletransferase (EC 2.7.8.26), encoded by JAAITA010000013_1_79.
- H2O + Coalpha-[alpha-(5-hydroxybenzimidazolyl)]-Cobeta-adenosylcobamide 5'-phosphate → Phosphate + Coalpha-[alpha-(5-hydroxybenzimidazolyl)]-Cobeta-adenosylcobamide in the cytosol. adenosylcobalamin/?-ribazole phosphatase (EC 3.1.3.73), no gene assigned.

Genes: JAAITA010000013_1_81, JAAITA010000013_1_79

Subsystem: benzimidazolyl adenosylcobamide biosynthesis from adenosylcobinamide-GDP